One subsystem of 407148.6 (emmamglass/PATHGENN), a genome-scale metabolic model of Campylobacter jejuni subsp. jejuni 81116: 14 reactions and 11 genes.
The model file names no subsystems; reactions are grouped by the subsystem or pathway that their identifiers have in BiGG, VMH, KEGG or MetaCyc, so a group may be only a fragment of its pathway.
Gene identifiers with a prefix, such as glp:Glo7428_3320, appear to be sequence matches in KEGG and can belong to other species.

reaction | equation | compartment | EC | gene rule | PMID
Glycerophosphodiester phosphodiesterase (Glycerophosphoethanolamine) | Glycerophosphoethanolamine + H2O => Glycerol-3-phosphate + Aminoethanol + H+ | cytosol | 3.1.4.2, 3.1.4.46 | glp:Glo7428_3320 | -
1.1.1.8-RXN | NAD + Glycerol-3-phosphate <=> Glycerone-phosphate + NADH + H+ | cytosol | 1.1.1.8, 1.1.1.94 | cju:C8J_1140 | -
Glycerol-3-Phosphate Dehydrogenase (Nad(P)+)-(Nadp) | NADP + Glycerol-3-phosphate <=> NADPH + H+ + Glycerone-phosphate | cytosol | 1.1.1.94 | cju:C8J_1140 | -
CDPdiacylglycerol:sn-glycerol-3-phosphate 3-phosphatidyltransferase | Glycerol-3-phosphate + CDP-diacylglycerol <=> CMP + H+ + Phosphatidylglycerophosphate | cytosol | 2.7.8.5 | cje:Cj1067 | -
Phosphatidylglycerophosphate phosphohydrolase | Phosphatidylglycerophosphate + H2O <=> Phosphatidylglycerol + Phosphate | cytosol | 3.1.3.27 | cbut:ATN24_00355 or cju:C8J_1511 | -
CTP:sn-glycerol-3-phosphate cytidylyltransferase | CTP + Glycerol-3-phosphate <=> CDPglycerol + PPi | cytosol | 2.7.7.39 | pro:HMPREF0669_00257 | -
Sn-Glycero-3-Phosphocholine Glycerophosphohydrolase | Glycerophosphocholine + H2O => Choline + H+ + Glycerol-3-phosphate | cytosol | 3.1.4.2, 3.1.4.46 | glp:Glo7428_3320 | -
CTP:phosphatidate cytidyltransferase | 1,2-diacyl-sn-glycerol 3-phosphate + CTP <=> CDP-diacylglycerol + PPi | cytosol | 2.7.7.41 | cju:C8J_1263 | -
Phsophatidyl-L-serine carboxy-lyase | ps_BS + H+ <=> Phosphatidylethanolamine + CO2 | cytosol | 4.1.1.65 | lwl:FHG68_12300 or cju:C8J_1056 or cju:C8J_0794 | -
Phosphatidylethanolamine 2-acylhydrolase | H2O + Phosphatidylethanolamine <=> L-2-Lysophosphatidylethanolamine + Carboxylic acid + H+ | cytosol | 3.1.1.4 | cju:C8J_1267 | -
Phosphatidylserine 1-acylhydrolase | H2O + ps_BS <=> 2-Acyl-sn-glycero-3-phosphoserine + Carboxylic acid + H+ | cytosol | 3.1.1.32 | cju:C8J_1267 | -
Phosphatidylethanolamine 1-acylhydrolase | H2O + Phosphatidylethanolamine <=> L-1-Lysophosphatidylethanolamine + Carboxylic acid + H+ | cytosol | 3.1.1.32 | cju:C8J_1267 | -
Phosphatidylcholine 2-acylhydrolase | Lecithin + H2O <=> 2-Lysolecithin + Fatty acid + H+ | cytosol | 3.1.1.4 | cju:C8J_1267 | -
Phosphatidylcholine 1-acylhydrolase | H2O + Lecithin <=> 3-Lysolecithin + H+ + Fatty acid | cytosol | 3.1.1.32 | cju:C8J_1267 | -

Genes: cbut:ATN24_00355, cju:C8J_1511, glp:Glo7428_3320, cju:C8J_1263, cju:C8J_1140, lwl:FHG68_12300, cju:C8J_1056, cju:C8J_0794, cje:Cj1067, cju:C8J_1267, pro:HMPREF0669_00257

Subsystem: Glycerophospholipid metabolism